Cardiolipin Biosynthesis CL(16:0/18:1(9Z)/18:3(6Z,9Z,12Z)/20:3(8Z,11Z,14Z)) (SMP0083666, PW084684)

Organism: Caenorhabditis elegans
Category: Metabolite Pathway / Metabolic

Summary:
Cardiolipin (CL) is an important component of the inner mitochondrial membrane where it constitutes about 20% of the total lipid composition. It is essential for the optimal function of numerous enzymes that are involved in mitochondrial energy metabolism (Wikipedia). Cardiolipin biosynthesis occurs mainly in the mitochondria, but there also exists an alternative synthesis route for CDP-diacylglycerol that takes place in the endoplasmic reticulum. This second route may supplement this pathway. All membrane-localized enzymes are coloured dark green in the image. First, dihydroxyacetone phosphate (or glycerone phosphate) from glycolysis is used by the cytosolic enzyme glycerol-3-phosphate dehydrogenase [NAD(+)] to synthesize sn-glycerol 3-phosphate. Second, the mitochondrial outer membrane enzyme glycerol-3-phosphate acyltransferase esterifies an acyl-group to the sn-1 position of sn-glycerol 3-phosphate to form 1-acyl-sn-glycerol 3-phosphate (lysophosphatidic acid or LPA). Third, the enzyme 1-acyl-sn-glycerol-3-phosphate acyltransferase converts LPA into phosphatidic acid (PA or 1,2-diacyl-sn-glycerol 3-phosphate) by esterifying an acyl-group to the sn-2 position of the glycerol backbone. PA is then transferred to the inner mitochondrial membrane to continue cardiolipin synthesis. Fourth, magnesium-dependent phosphatidate cytidylyltransferase catalyzes the conversion of PA into CDP-diacylglycerol. Fifth, CDP-diacylglycerol--glycerol-3-phosphate 3-phosphatidyltransferase synthesizes phosphatidylglycerophosphate (PGP). Sixth, phosphatidylglycerophosphatase and protein-tyrosine phosphatase dephosphorylates PGP to form phosphatidylglycerol (PG). Last, cardiolipin synthase catalyzes the synthesis of cardiolipin by transferring a phosphatidyl group from a second CDP-diacylglycerol to PG.

Proteins:
Probable glycerol-3-phosphate dehydrogenase 2 (gpdh-2, P34517); Probable cardiolipin synthase (CMP-forming) (crls-1, O01916); Uncharacterized protein (F13D11.3, Q19388); CDP-diacylglycerol--glycerol-3-phosphate 3-phosphatidyltransferase (pgs-1, Q9BL79); Phosphatidate cytidylyltransferase (cdgs-1, P53439); Putative 1-acyl-sn-glycerol-3-phosphate acyltransferase acl-1 (acl-1, Q93841); Probable glycerol-3-phosphate acyltransferase, mitochondrial (acl-6, Q22949)

Metabolites:
CDP-DG(16:0/18:1(9Z)); CDP-DG(18:3(6Z,9Z,12Z)/20:3(8Z,11Z,14Z)); CL(16:0/18:1(9Z)/18:3(6Z,9Z,12Z)/20:3(8Z,11Z,14Z)); Coenzyme A; Cytidine monophosphate; Cytidine triphosphate; Dihydroxyacetone phosphate; Glycerol 3-phosphate; Hydrogen Ion; LPA(16:0/0:0); NAD; NADH; Oleoyl-CoA; PA(16:0/18:1(9Z)); PG(16:0/18:1(9Z)); PGP(16:0/18:1(9Z)); Palmityl-CoA; Phosphate; Pyrophosphate; Water

Reactions:
1. NADH + Dihydroxyacetone phosphate + Hydrogen Ion => NAD + Glycerol 3-phosphate; enzyme: Glycerol-3-phosphate dehydrogenase [NAD(+)], cytoplasmic (gpdh-2)
2. Palmityl-CoA + Glycerol 3-phosphate => Coenzyme A + LPA(16:0/0:0); enzyme: Probable glycerol-3-phosphate acyltransferase, mitochondrial (acl-6)
3. Oleoyl-CoA + LPA(16:0/0:0) => Coenzyme A + PA(16:0/18:1(9Z)); enzyme: Putative 1-acyl-sn-glycerol-3-phosphate acyltransferase acl-1 (acl-1)
4. Transport: PA(16:0/18:1(9Z)) [Mitochondrial Outer Membrane] => PA(16:0/18:1(9Z)) [Mitochondrial Inner Membrane]
5. PA(16:0/18:1(9Z)) + Cytidine triphosphate => CDP-DG(16:0/18:1(9Z)) + Pyrophosphate; enzyme: Phosphatidate cytidylyltransferase (cdgs-1); EC 2.7.7.41
6. CDP-DG(16:0/18:1(9Z)) + Glycerol 3-phosphate => Cytidine monophosphate + PGP(16:0/18:1(9Z)); enzyme: CDP-diacylglycerol--glycerol-3-phosphate 3-phosphatidyltransferase (pgs-1); EC 2.7.8.5
7. Water + PGP(16:0/18:1(9Z)) => PG(16:0/18:1(9Z)) + Phosphate; enzyme: Uncharacterized protein (F13D11.3)
8. PG(16:0/18:1(9Z)) + CDP-DG(18:3(6Z,9Z,12Z)/20:3(8Z,11Z,14Z)) => Cytidine monophosphate + CL(16:0/18:1(9Z)/18:3(6Z,9Z,12Z)/20:3(8Z,11Z,14Z)); enzyme: Probable cardiolipin synthase (CMP-forming) (crls-1)

Linked pathways:
Glycolysis via Dihydroxyacetone phosphate

References:
PMID 22409430, PMID 28978773, PMID 26121959, PMID 7906398, PMID 9851916, PMID 24449268